Pathway: Biosynthesis of cofactors - Azotobacter vinelandii CA (part 1 of 2)
KEGG pathway avl01240
Organism: Azotobacter vinelandii CA (Prokaryotes > Bacteria > other Gammaproteobacteria > Azotobacter)
Projected from a reference pathway through KEGG orthologs, so not all of it need apply to this organism.
Class: Pathway map

Heme biosynthesis, plants and bacteria, glutamate => heme (module M00121, complete in this genome)
1) L-Glutamate => L-Glutamyl-tRNA(Glu). tRNA(Glu) + L-Glutamate + ATP <=> L-Glutamyl-tRNA(Glu) + Diphosphate + AMP (R05578, EC 6.1.1.17). Catalysed by glutamyl-tRNA synthetase: gltX (AvCA_20110).
2) L-Glutamyl-tRNA(Glu) => (S)-4-Amino-5-oxopentanoate. L-Glutamyl-tRNA(Glu) + NADPH + H+ <=> (S)-4-Amino-5-oxopentanoate + tRNA(Glu) + NADP+ (R04109, EC 1.2.1.70). Catalysed by glutamyl-tRNA reductase: hemA (AvCA_41480).
3) (S)-4-Amino-5-oxopentanoate => 5-Aminolevulinate. 5-Aminolevulinate <=> (S)-4-Amino-5-oxopentanoate (R02272, EC 5.4.3.8). Catalysed by glutamate-1-semialdehyde 2,1-aminomutase: hemL (AvCA_09260).
4) 5-Aminolevulinate => Porphobilinogen. 2 5-Aminolevulinate <=> Porphobilinogen + 2 H2O (R00036, EC 4.2.1.24). Catalysed by porphobilinogen synthase: hemB (AvCA_47450).
5) Porphobilinogen => Hydroxymethylbilane. 4 Porphobilinogen + H2O <=> Hydroxymethylbilane + 4 Ammonia (R00084, EC 2.5.1.61). Catalysed by hydroxymethylbilane synthase: hemC (AvCA_47600).
6) Hydroxymethylbilane => Uroporphyrinogen III. Hydroxymethylbilane <=> Uroporphyrinogen III + H2O (R03165, EC 4.2.1.75). Catalysed by uroporphyrinogen-III synthase: hemD (AvCA_47590).
7) Uroporphyrinogen III => Coproporphyrinogen III. Uroporphyrinogen III <=> Coproporphyrinogen III + 4 CO2 (R03197, EC 4.1.1.37). Catalysed by uroporphyrinogen decarboxylase: hemE (AvCA_45190).
8) Coproporphyrinogen III => Protoporphyrinogen IX. Coproporphyrinogen III + Oxygen <=> Protoporphyrinogen IX + 2 CO2 + 2 H2O (R03220, EC 1.3.3.3). Catalysed by coproporphyrinogen III oxidase: AvCA_00220. Alternatively: Coproporphyrinogen III + 2 S-Adenosyl-L-methionine <=> Protoporphyrinogen IX + 2 CO2 + 2 L-Methionine + 2 5'-Deoxyadenosine (R06895, EC 1.3.98.3). Catalysed by oxygen-independent coproporphyrinogen III oxidase: hemN (AvCA_19920).
9) Protoporphyrinogen IX => Protoporphyrin. Protoporphyrinogen IX + 3 Acceptor <=> Protoporphyrin + 3 Reduced acceptor (R12605, EC 1.3.99.-). Catalysed by protoporphyrinogen IX oxidase: AvCA_11150, AvCA_46050.
10) Protoporphyrin => Heme. Protoporphyrin + Fe2+ <=> Heme + 2 H+ (R00310, EC 4.98.1.1). Catalysed by protoporphyrin/coproporphyrin ferrochelatase: hemH (AvCA_41370).

Cobalamin biosynthesis, cobyrinate a,c-diamide => cobalamin (module M00122, complete in this genome)
1) Cob(II)yrinate a,c diamide => Adenosyl cobyrinate a,c diamide. 2 ATP + 2 Cob(II)yrinate a,c diamide + [Reduced NADPH---hemoprotein reductase] <=> 2 Triphosphate + 2 Adenosyl cobyrinate a,c diamide + [Oxidized NADPH---hemoprotein reductase] (R12184, EC 2.5.1.17). Catalysed by cob(I)alamin adenosyltransferase: AvCA_13380.
2) Adenosyl cobyrinate a,c diamide => Adenosyl cobyrinate hexaamide. Adenosyl cobyrinate a,c diamide + 4 L-Glutamine + 4 ATP + 4 H2O <=> Adenosyl cobyrinate hexaamide + 4 L-Glutamate + 4 Orthophosphate + 4 ADP (R05225, EC 6.3.5.10). Catalysed by adenosylcobyric acid synthase: cobQ (AvCA_33080).
3) Adenosyl cobyrinate hexaamide => Adenosyl cobinamide. ATP + Adenosyl cobyrinate hexaamide + (R)-1-Aminopropan-2-ol <=> ADP + Orthophosphate + Adenosyl cobinamide (R07302, EC 6.3.1.10). Catalysed by cobalamin biosynthesis protein CobC: AvCA_33090; adenosylcobinamide-phosphate synthase: cobD (AvCA_33100).
4) Adenosyl cobinamide => Adenosyl cobinamide phosphate. Adenosyl cobinamide + ATP <=> Adenosyl cobinamide phosphate + ADP (R05221, EC 2.7.1.156). Catalysed by adenosylcobinamide kinase / adenosylcobinamide-phosphate guanylyltransferase: cobU (AvCA_33060). Alternatively: Adenosyl cobinamide + GTP <=> Adenosyl cobinamide phosphate + GDP (R06558, EC 2.7.1.156). Catalysed by adenosylcobinamide kinase / adenosylcobinamide-phosphate guanylyltransferase: cobU.
- Alternative to steps 3-4: Adenosyl cobyrinate hexaamide => Adenosyl cobinamide phosphate. Adenosyl cobyrinate hexaamide + D-1-Aminopropan-2-ol O-phosphate + ATP <=> Adenosyl cobinamide phosphate + ADP + Orthophosphate (R06529, EC 6.3.1.10). Catalysed by cobalamin biosynthesis protein CobC: AvCA_33090; adenosylcobinamide-phosphate synthase: cobD.
5) Adenosyl cobinamide phosphate => Adenosine-GDP-cobinamide. Adenosyl cobinamide phosphate + GTP <=> Adenosine-GDP-cobinamide + Diphosphate (R05222, EC 2.7.7.62). Catalysed by adenosylcobinamide kinase / adenosylcobinamide-phosphate guanylyltransferase: cobU.
6) New starting compound: Dimethylbenzimidazole => N1-(5-Phospho-alpha-D-ribosyl)-5,6-dimethylbenzimidazole. Nicotinate D-ribonucleotide + Dimethylbenzimidazole <=> Nicotinate + N1-(5-Phospho-alpha-D-ribosyl)-5,6-dimethylbenzimidazole + H+ (R04148, EC 2.4.2.21). Catalysed by nicotinate-nucleotide--dimethylbenzimidazole phosphoribosyltransferase: cobT (AvCA_33050).
7) N1-(5-Phospho-alpha-D-ribosyl)-5,6-dimethylbenzimidazole => alpha-Ribazole. N1-(5-Phospho-alpha-D-ribosyl)-5,6-dimethylbenzimidazole + H2O <=> alpha-Ribazole + Orthophosphate (R04594, EC 3.1.3.73). Catalysed by alpha-ribazole phosphatase: cobC (AvCA_33040).
8) Adenosine-GDP-cobinamide + alpha-Ribazole => Cobamide coenzyme. Cobamide coenzyme + GMP <=> Adenosine-GDP-cobinamide + alpha-Ribazole (R05223, EC 2.7.8.26). Catalysed by adenosylcobinamide-GDP ribazoletransferase: cobS (AvCA_33030).

Pimeloyl-ACP biosynthesis, BioC-BioH pathway, malonyl-ACP => pimeloyl-ACP (module M00572, complete in this genome)
1) Malonyl-[acyl-carrier protein] => Malonyl-[acp] methyl ester. S-Adenosyl-L-methionine + Malonyl-[acyl-carrier protein] <=> S-Adenosyl-L-homocysteine + Malonyl-[acp] methyl ester (R09543, EC 2.1.1.197). Catalysed by malonyl-CoA O-methyltransferase: bioC (AvCA_06010).
2) Malonyl-[acp] methyl ester => 3-Ketoglutaryl-[acp] methyl ester. Malonyl-[acp] methyl ester + Malonyl-[acyl-carrier protein] <=> 3-Ketoglutaryl-[acp] methyl ester + CO2 + Acyl-carrier protein (R10115, EC 2.3.1.179, 2.3.1.41). Catalysed by 3-oxoacyl-[acyl-carrier-protein] synthase I: fabB (AvCA_29060); 3-oxoacyl-[acyl-carrier-protein] synthase II: fabF (AvCA_14940).
3) 3-Ketoglutaryl-[acp] methyl ester => 3-Hydroxyglutaryl-[acp] methyl ester. 3-Ketoglutaryl-[acp] methyl ester + NADPH + H+ <=> 3-Hydroxyglutaryl-[acp] methyl ester + NADP+ (R10116, EC 1.1.1.100). Catalysed by 3-oxoacyl-[acyl-carrier protein] reductase: AvCA_06560, fabG (AvCA_13430), fabG2 (AvCA_14920), AvCA_16730, AvCA_31000.
4) 3-Hydroxyglutaryl-[acp] methyl ester => Enoylglutaryl-[acp] methyl ester. 3-Hydroxyglutaryl-[acp] methyl ester <=> Enoylglutaryl-[acp] methyl ester + H2O (R10117, EC 4.2.1.59). Catalysed by 3-hydroxyacyl-[acyl-carrier-protein] dehydratase: fabZ (AvCA_38880).
5) Enoylglutaryl-[acp] methyl ester => Glutaryl-[acp] methyl ester. Enoylglutaryl-[acp] methyl ester + NADPH + H+ <=> Glutaryl-[acp] methyl ester + NADP+ (R10118, EC 1.3.1.10). Catalysed by enoyl-[acyl-carrier protein] reductase I: fabI (AvCA_29690), AvCA_44040.
6) Glutaryl-[acp] methyl ester => 3-Ketopimeloyl-[acp] methyl ester. Glutaryl-[acp] methyl ester + Malonyl-[acyl-carrier protein] <=> 3-Ketopimeloyl-[acp] methyl ester + CO2 + Acyl-carrier protein (R10119, EC 2.3.1.179, 2.3.1.41). Catalysed by 3-oxoacyl-[acyl-carrier-protein] synthase I: fabB; 3-oxoacyl-[acyl-carrier-protein] synthase II: fabF.
7) 3-Ketopimeloyl-[acp] methyl ester => 3-Hydroxypimeloyl-[acp] methyl ester. 3-Ketopimeloyl-[acp] methyl ester + NADPH + H+ <=> 3-Hydroxypimeloyl-[acp] methyl ester + NADP+ (R10120, EC 1.1.1.100). Catalysed by 3-oxoacyl-[acyl-carrier protein] reductase: AvCA_06560, fabG, fabG2, AvCA_16730, AvCA_31000.
8) 3-Hydroxypimeloyl-[acp] methyl ester => Enoylpimeloyl-[acp] methyl ester. 3-Hydroxypimeloyl-[acp] methyl ester <=> Enoylpimeloyl-[acp] methyl ester + H2O (R10121, EC 4.2.1.59). Catalysed by 3-hydroxyacyl-[acyl-carrier-protein] dehydratase: fabZ.
9) Enoylpimeloyl-[acp] methyl ester => Pimeloyl-[acyl-carrier protein] methyl ester. Enoylpimeloyl-[acp] methyl ester + NADPH + H+ <=> Pimeloyl-[acyl-carrier protein] methyl ester + NADP+ (R10122, EC 1.3.1.10). Catalysed by enoyl-[acyl-carrier protein] reductase I: fabI, AvCA_44040.
10) Pimeloyl-[acyl-carrier protein] methyl ester => Pimeloyl-[acyl-carrier protein]. Pimeloyl-[acyl-carrier protein] methyl ester + H2O <=> Pimeloyl-[acyl-carrier protein] + Methanol (R09725, EC 3.1.1.85). Catalysed by pimeloyl-[acyl-carrier protein] methyl ester esterase: bioH (AvCA_06000).

Riboflavin biosynthesis, plants and bacteria, GTP => riboflavin/FMN/FAD (module M00125, complete in this genome)
1) GTP => 2,5-Diamino-6-(5-phospho-D-ribosylamino)pyrimidin-4(3H)-one. GTP + 4 H2O <=> Formate + 2,5-Diamino-6-(5-phospho-D-ribosylamino)pyrimidin-4(3H)-one + 2 Orthophosphate (R00425, EC 3.5.4.25). Catalysed by GTP cyclohydrolase II: ribA (AvCA_06800); 3,4-dihydroxy 2-butanone 4-phosphate synthase / GTP cyclohydrolase II: ribB (AvCA_06740), ribAB (AvCA_43690).
2) 2,5-Diamino-6-(5-phospho-D-ribosylamino)pyrimidin-4(3H)-one => 5-Amino-6-(5'-phosphoribosylamino)uracil. 2,5-Diamino-6-(5-phospho-D-ribosylamino)pyrimidin-4(3H)-one + H2O <=> 5-Amino-6-(5'-phosphoribosylamino)uracil + Ammonia (R03459, EC 3.5.4.26). Catalysed by diaminohydroxyphosphoribosylaminopyrimidine deaminase / 5-amino-6-(5-phosphoribosylamino)uracil reductase: ribD (AvCA_06710).
3) 5-Amino-6-(5'-phosphoribosylamino)uracil => 5-Amino-6-(5'-phospho-D-ribitylamino)uracil. 5-Amino-6-(5'-phospho-D-ribitylamino)uracil + NADP+ <=> 5-Amino-6-(5'-phosphoribosylamino)uracil + NADPH + H+ (R03458, EC 1.1.1.193). Catalysed by diaminohydroxyphosphoribosylaminopyrimidine deaminase / 5-amino-6-(5-phosphoribosylamino)uracil reductase: ribD.
4) 5-Amino-6-(5'-phospho-D-ribitylamino)uracil => 5-Amino-6-(1-D-ribitylamino)uracil. 5-Amino-6-(5'-phospho-D-ribitylamino)uracil + H2O <=> 5-Amino-6-(1-D-ribitylamino)uracil + Orthophosphate (R07280, EC 3.1.3.104). Catalysed by FMN hydrolase / 5-amino-6-(5-phospho-D-ribitylamino)uracil phosphatase: AvCA_47740.
5) New starting compound: D-Ribulose 5-phosphate => L-3,4-Dihydroxybutan-2-one 4-phosphate. D-Ribulose 5-phosphate <=> L-3,4-Dihydroxybutan-2-one 4-phosphate + Formate (R07281, EC 4.1.99.12). Catalysed by 3,4-dihydroxy 2-butanone 4-phosphate synthase / GTP cyclohydrolase II: ribB, ribAB.
6) 5-Amino-6-(1-D-ribitylamino)uracil + L-3,4-Dihydroxybutan-2-one 4-phosphate => 6,7-Dimethyl-8-(D-ribityl)lumazine. 5-Amino-6-(1-D-ribitylamino)uracil + L-3,4-Dihydroxybutan-2-one 4-phosphate <=> 6,7-Dimethyl-8-(D-ribityl)lumazine + 2 H2O + Orthophosphate (R04457, EC 2.5.1.78). Catalysed by 6,7-dimethyl-8-ribityllumazine synthase: ribH (AvCA_06750).
7) 6,7-Dimethyl-8-(D-ribityl)lumazine => Riboflavin. 2 6,7-Dimethyl-8-(D-ribityl)lumazine <=> Riboflavin + 5-Amino-6-(1-D-ribitylamino)uracil (R00066, EC 2.5.1.9). Catalysed by riboflavin synthase: ribE (AvCA_06730).
8) Riboflavin => FMN. ATP + Riboflavin <=> ADP + FMN (R00549, EC 2.7.1.26). Catalysed by riboflavin kinase / FMN adenylyltransferase: ribF (AvCA_11770).
9) FMN => FAD. ATP + FMN <=> Diphosphate + FAD (R00161, EC 2.7.7.2). Catalysed by riboflavin kinase / FMN adenylyltransferase: ribF.

Ubiquinone biosynthesis, prokaryotes, chorismate (+ polyprenyl-PP) => ubiquinol (module M00117, complete in this genome)
1) Chorismate <=> 4-Hydroxybenzoate. 4-Hydroxybenzoate + Pyruvate <=> Chorismate (R01302, EC 4.1.3.40). Catalysed by chorismate lyase: ubiC (AvCA_48500).
2) 4-Hydroxybenzoate + all-trans-Polyprenyl diphosphate => 4-Hydroxy-3-polyprenylbenzoate. all-trans-Polyprenyl diphosphate + 4-Hydroxybenzoate <=> 4-Hydroxy-3-polyprenylbenzoate + Diphosphate (R05000, EC 2.5.1.39). Catalysed by 4-hydroxybenzoate polyprenyltransferase: ubiA (AvCA_48510).
3) 4-Hydroxy-3-polyprenylbenzoate => 2-Polyprenylphenol. 2-Polyprenylphenol + CO2 <=> 4-Hydroxy-3-polyprenylbenzoate (R04985, EC 4.1.1.98). Catalysed by 4-hydroxy-3-polyprenylbenzoate decarboxylase: ubiD (AvCA_47400); flavin prenyltransferase: ubiX (AvCA_08040).
4) 2-Polyprenylphenol => 2-Polyprenyl-6-hydroxyphenol. 2-Polyprenylphenol + NADPH + H+ + Oxygen <=> 2-Polyprenyl-6-hydroxyphenol + NADP+ + H2O (R08768, EC 1.14.13.240). Catalysed by 2-polyprenylphenol 6-hydroxylase: ubiF (AvCA_47310).
5) 2-Polyprenyl-6-hydroxyphenol => 2-Polyprenyl-6-methoxyphenol. 2-Polyprenyl-6-hydroxyphenol + S-Adenosyl-L-methionine <=> 2-Polyprenyl-6-methoxyphenol + S-Adenosyl-L-homocysteine (R08769, EC 2.1.1.222). Catalysed by 2-polyprenyl-6-hydroxyphenyl methylase / 3-demethylubiquinone-9 3-methyltransferase: ubiG (AvCA_15760).
6) 2-Polyprenyl-6-methoxyphenol => 2-Methoxy-6-all-trans-polyprenyl-1,4-benzoquinol. 2-Polyprenyl-6-methoxyphenol + Oxygen <=> 2-Methoxy-6-all-trans-polyprenyl-1,4-benzoquinol + H2O (R12658, EC 1.14.13.-). Catalysed by 2-octaprenyl-6-methoxyphenol hydroxylase: ubiH (AvCA_47320).
7) 2-Methoxy-6-all-trans-polyprenyl-1,4-benzoquinol => 5-Methoxy-2-methyl-3-(all-trans-polyprenyl)benzene-1,4-diol. S-Adenosyl-L-methionine + 2-Methoxy-6-all-trans-polyprenyl-1,4-benzoquinol <=> S-Adenosyl-L-homocysteine + 5-Methoxy-2-methyl-3-(all-trans-polyprenyl)benzene-1,4-diol (R09737, EC 2.1.1.201). Catalysed by demethylmenaquinone methyltransferase / 2-methoxy-6-polyprenyl-1,4-benzoquinol methylase: ubiE (AvCA_45410).
8) 5-Methoxy-2-methyl-3-(all-trans-polyprenyl)benzene-1,4-diol => 3-Demethylubiquinol. 5-Methoxy-2-methyl-3-(all-trans-polyprenyl)benzene-1,4-diol + Reduced acceptor + Oxygen <=> 3-Demethylubiquinol + Acceptor + H2O (R12067, EC 1.14.99.60). Catalysed by 3-demethoxyubiquinol 3-hydroxylase: coq7 (AvCA_46070).
9) 3-Demethylubiquinol => Ubiquinol. S-Adenosyl-L-methionine + 3-Demethylubiquinol <=> S-Adenosyl-L-homocysteine + Ubiquinol (R12657, EC 2.1.1.64). Catalysed by 2-polyprenyl-6-hydroxyphenyl methylase / 3-demethylubiquinone-9 3-methyltransferase: ubiG.

Siroheme biosynthesis, glutamyl-tRNA => siroheme (module M00846, complete in this genome)
1) L-Glutamyl-tRNA(Glu) => (S)-4-Amino-5-oxopentanoate. Reaction R04109 (hemA), as in step 2 of module M00121.
2) (S)-4-Amino-5-oxopentanoate => 5-Aminolevulinate. Reaction R02272 (hemL), as in step 3 of module M00121.
3) 5-Aminolevulinate => Porphobilinogen. Reaction R00036 (hemB), as in step 4 of module M00121.
4) Porphobilinogen => Hydroxymethylbilane. Reaction R00084 (hemC), as in step 5 of module M00121.
5) Hydroxymethylbilane => Uroporphyrinogen III. Reaction R03165 (hemD), as in step 6 of module M00121.
6) Uroporphyrinogen III => Precorrin 2. 2 S-Adenosyl-L-methionine + Uroporphyrinogen III <=> 2 S-Adenosyl-L-homocysteine + Precorrin 2 (R03194, EC 2.1.1.107). Catalysed by uroporphyrin-III C-methyltransferase / precorrin-2 dehydrogenase / sirohydrochlorin ferrochelatase: cobA (AvCA_28170); uroporphyrin-III C-methyltransferase: nasH (AvCA_23340); uroporphyrin-III C-methyltransferase: AvCA_47580.
7) Precorrin 2 => Sirohydrochlorin. Precorrin 2 + NAD+ <=> Sirohydrochlorin + NADH + H+ (R03947, EC 1.3.1.76). Catalysed by uroporphyrin-III C-methyltransferase / precorrin-2 dehydrogenase / sirohydrochlorin ferrochelatase: cobA.
8) Sirohydrochlorin => Siroheme. Siroheme + 2 H+ <=> Fe2+ + Sirohydrochlorin (R02864, EC 4.99.1.4). Catalysed by uroporphyrin-III C-methyltransferase / precorrin-2 dehydrogenase / sirohydrochlorin ferrochelatase: cobA.

Tetrahydrofolate biosynthesis, GTP => THF (module M00126, complete in this genome)
1) GTP => Formamidopyrimidine nucleoside triphosphate. GTP + H2O <=> Formamidopyrimidine nucleoside triphosphate (R00428, EC 3.5.4.16). Catalysed by GTP cyclohydrolase IA: folE (AvCA_23690); GTP cyclohydrolase IB: AvCA_29210.
2) Formamidopyrimidine nucleoside triphosphate => 2,5-Diaminopyrimidine nucleoside triphosphate. Formamidopyrimidine nucleoside triphosphate + H2O <=> 2,5-Diaminopyrimidine nucleoside triphosphate + Formate (R05046, EC 3.5.4.16). Catalysed by GTP cyclohydrolase IA: folE; GTP cyclohydrolase IB: AvCA_29210.
3) 2,5-Diaminopyrimidine nucleoside triphosphate <=> 2,5-Diamino-6-(5'-triphosphoryl-3',4'-trihydroxy-2'-oxopentyl)-amino-4-oxopyrimidine (R05048, EC 3.5.4.16). Catalysed by GTP cyclohydrolase IA: folE; GTP cyclohydrolase IB: AvCA_29210.
4) 2,5-Diamino-6-(5'-triphosphoryl-3',4'-trihydroxy-2'-oxopentyl)-amino-4-oxopyrimidine => 7,8-Dihydroneopterin 3'-triphosphate. 7,8-Dihydroneopterin 3'-triphosphate + H2O <=> 2,5-Diamino-6-(5'-triphosphoryl-3',4'-trihydroxy-2'-oxopentyl)-amino-4-oxopyrimidine (R04639, EC 3.5.4.16). Catalysed by GTP cyclohydrolase IA: folE; GTP cyclohydrolase IB: AvCA_29210.
5) 7,8-Dihydroneopterin 3'-triphosphate => Dihydroneopterin phosphate. Reaction R04638. No gene is listed for this step.
6) Dihydroneopterin phosphate => 7,8-Dihydroneopterin. Reaction R04621. No gene is listed for this step.
- Alternative to steps 5-6: 7,8-Dihydroneopterin 3'-triphosphate => 7,8-Dihydroneopterin. 7,8-Dihydroneopterin 3'-triphosphate + 3 H2O <=> 7,8-Dihydroneopterin + 3 Orthophosphate (R04620, EC 3.1.3.1). Catalysed by alkaline phosphatase: AvCA_33820; alkaline phosphatase D: AvCA_12170.
7) 7,8-Dihydroneopterin => 6-(Hydroxymethyl)-7,8-dihydropterin. 7,8-Dihydroneopterin <=> Glycolaldehyde + 6-(Hydroxymethyl)-7,8-dihydropterin (R03504, EC 4.1.2.25). Catalysed by 7,8-dihydroneopterin aldolase/epimerase/oxygenase: folB (AvCA_46950).
8) 6-(Hydroxymethyl)-7,8-dihydropterin => 6-Hydroxymethyl-7,8-dihydropterin diphosphate. ATP + 6-(Hydroxymethyl)-7,8-dihydropterin <=> AMP + 6-Hydroxymethyl-7,8-dihydropterin diphosphate (R03503, EC 2.7.6.3). Catalysed by 2-amino-4-hydroxy-6-hydroxymethyldihydropteridine diphosphokinase: folK (AvCA_42700), folK1 (AvCA_46940).
9) From the product of step 7: 6-(Hydroxymethyl)-7,8-dihydropterin => Dihydropteroate. 6-(Hydroxymethyl)-7,8-dihydropterin + 4-Aminobenzoate <=> Dihydropteroate + H2O (R03066, EC 2.5.1.15). Catalysed by dihydropteroate synthase: folP (AvCA_42870).
10) From the product of step 8: 6-Hydroxymethyl-7,8-dihydropterin diphosphate => Dihydropteroate. 6-Hydroxymethyl-7,8-dihydropterin diphosphate + 4-Aminobenzoate <=> Diphosphate + Dihydropteroate (R03067, EC 2.5.1.15). Catalysed by dihydropteroate synthase: folP.
11) Dihydropteroate => Dihydrofolate. ATP + Dihydropteroate + L-Glutamate <=> ADP + Orthophosphate + Dihydrofolate (R02237, EC 6.3.2.12, 6.3.2.17). Catalysed by dihydrofolate synthase / folylpolyglutamate synthase: folC (AvCA_34180).
12) Dihydrofolate <=> Tetrahydrofolate. Tetrahydrofolate + NAD+ <=> Dihydrofolate + NADH + H+ (R00936, EC 1.5.1.3). Catalysed by dihydrofolate reductase: AvCA_48110. Alternatively: Tetrahydrofolate + NADP+ <=> Dihydrofolate + NADPH + H+ (R00939, EC 1.5.1.3). Catalysed by dihydrofolate reductase: AvCA_48110.

Pyridoxal phosphate biosynthesis, erythrose-4P => pyridoxal-P (module M00124, complete in this genome)
1) D-Erythrose 4-phosphate <=> 4-Phospho-D-erythronate. D-Erythrose 4-phosphate + NAD+ + H2O <=> 4-Phospho-D-erythronate + NADH + H+ (R01825, EC 1.2.1.72). Catalysed by D-erythrose 4-phosphate dehydrogenase: epd (AvCA_05580).
2) 4-Phospho-D-erythronate <=> 2-Oxo-3-hydroxy-4-phosphobutanoate. 4-Phospho-D-erythronate + NAD+ <=> 2-Oxo-3-hydroxy-4-phosphobutanoate + NADH + H+ (R04210, EC 1.1.1.290). Catalysed by erythronate-4-phosphate dehydrogenase: AvCA_29870.
3) 2-Oxo-3-hydroxy-4-phosphobutanoate <=> O-Phospho-4-hydroxy-L-threonine. O-Phospho-4-hydroxy-L-threonine + 2-Oxoglutarate <=> 2-Oxo-3-hydroxy-4-phosphobutanoate + L-Glutamate (R05085, EC 2.6.1.52). Catalysed by phosphoserine aminotransferase: serC (AvCA_15820).
4) O-Phospho-4-hydroxy-L-threonine => 2-Amino-3-oxo-4-phosphonooxybutyrate. O-Phospho-4-hydroxy-L-threonine + NAD+ <=> 2-Amino-3-oxo-4-phosphonooxybutyrate + NADH + H+ (R05681, EC 1.1.1.262). Catalysed by 4-hydroxythreonine-4-phosphate dehydrogenase: pdxA (AvCA_46820).
5) 2-Amino-3-oxo-4-phosphonooxybutyrate => 3-Amino-2-oxopropyl phosphate. 2-Amino-3-oxo-4-phosphonooxybutyrate <=> 3-Amino-2-oxopropyl phosphate + CO2 (R07406, EC 1.1.1.262). Catalysed by 4-hydroxythreonine-4-phosphate dehydrogenase: pdxA.
6) 3-Amino-2-oxopropyl phosphate => Pyridoxine phosphate. 3-Amino-2-oxopropyl phosphate + 1-Deoxy-D-xylulose 5-phosphate <=> Pyridoxine phosphate + Orthophosphate + 2 H2O (R05838, EC 2.6.99.2). Catalysed by pyridoxine 5-phosphate synthase: pdxJ (AvCA_13830).
7) Pyridoxine phosphate => Pyridoxal phosphate. Pyridoxine phosphate + Oxygen <=> Hydrogen peroxide + Pyridoxal phosphate (R00278, EC 1.4.3.5). Catalysed by pyridoxamine 5'-phosphate oxidase: pdxH2 (AvCA_19500).

Pyrimidine ribonucleotide biosynthesis, UMP => UDP/UTP,CDP/CTP (module M00052, complete in this genome)
1) UMP <=> UDP. ATP + UMP <=> ADP + UDP (R00158, EC 2.7.4.22). Catalysed by uridylate kinase: pyrH (AvCA_38970).
2) UDP <=> UTP. ATP + UDP <=> ADP + UTP (R00156, EC 2.7.4.6). Catalysed by nucleoside-diphosphate kinase: ndk (AvCA_40330).
3) UTP => CTP. ATP + UTP + Ammonia <=> ADP + Orthophosphate + CTP (R00571, EC 6.3.4.2). Catalysed by CTP synthase: pyrG (AvCA_38810). Alternatively: ATP + UTP + L-Glutamine + H2O <=> ADP + Orthophosphate + CTP + L-Glutamate (R00573, EC 6.3.4.2). Catalysed by CTP synthase: pyrG.
4) CTP <=> CDP. ATP + CDP <=> ADP + CTP (R00570, EC 2.7.4.6). Catalysed by nucleoside-diphosphate kinase: ndk.

NAD biosynthesis, aspartate => quinolinate => NAD (module M00115, complete in this genome)
1) L-Aspartate => Iminoaspartate. L-Aspartate + Oxygen <=> Iminoaspartate + Hydrogen peroxide (R00481, EC 1.4.3.16). Catalysed by L-aspartate oxidase: nadB (AvCA_13650).
2) Iminoaspartate => Quinolinate. Quinolinate + 2 H2O + Orthophosphate <=> Iminoaspartate + Glycerone phosphate (R04292, EC 2.5.1.72). Catalysed by quinolinate synthase: nadA (AvCA_35390).
3) Quinolinate => Nicotinate D-ribonucleotide. Nicotinate D-ribonucleotide + Diphosphate + CO2 <=> Quinolinate + 5-Phospho-alpha-D-ribose 1-diphosphate (R03348, EC 2.4.2.19). Catalysed by nicotinate-nucleotide pyrophosphorylase (carboxylating): nadC (AvCA_12110).
